Cardiolipin Biosynthesis CL(22:6(4Z,7Z,10Z,13Z,16Z,19Z)/18:1(11Z)/22:6(4Z,7Z,10Z,13Z,16Z,19Z)/20:4(5Z,8Z,11Z,14Z)) (SMP0095656, PW096677)

Organism: Rattus norvegicus
Category: Metabolic

Summary:
Cardiolipin (CL) is an important component of the inner mitochondrial membrane where it constitutes about 20% of the total lipid composition. It is essential for the optimal function of numerous enzymes that are involved in mitochondrial energy metabolism (Wikipedia). Cardiolipin biosynthesis occurs mainly in the mitochondria, but there also exists an alternative synthesis route for CDP-diacylglycerol that takes place in the endoplasmic reticulum. This second route may supplement this pathway. All membrane-localized enzymes are coloured dark green in the image. First, dihydroxyacetone phosphate (or glycerone phosphate) from glycolysis is used by the cytosolic enzyme glycerol-3-phosphate dehydrogenase [NAD(+)] to synthesize sn-glycerol 3-phosphate. Second, the mitochondrial outer membrane enzyme glycerol-3-phosphate acyltransferase esterifies an acyl-group to the sn-1 position of sn-glycerol 3-phosphate to form 1-acyl-sn-glycerol 3-phosphate (lysophosphatidic acid or LPA). Third, the enzyme 1-acyl-sn-glycerol-3-phosphate acyltransferase converts LPA into phosphatidic acid (PA or 1,2-diacyl-sn-glycerol 3-phosphate) by esterifying an acyl-group to the sn-2 position of the glycerol backbone. PA is then transferred to the inner mitochondrial membrane to continue cardiolipin synthesis. Fourth, magnesium-dependent phosphatidate cytidylyltransferase catalyzes the conversion of PA into CDP-diacylglycerol. Fifth, CDP-diacylglycerol--glycerol-3-phosphate 3-phosphatidyltransferase synthesizes phosphatidylglycerophosphate (PGP). Sixth, phosphatidylglycerophosphatase and protein-tyrosine phosphatase dephosphorylates PGP to form phosphatidylglycerol (PG). Last, cardiolipin synthase catalyzes the synthesis of cardiolipin by transferring a phosphatidyl group from a second CDP-diacylglycerol to PG. It requires a divalent metal cation cofactor.

Proteins:
Phosphatidate cytidylyltransferase (Cds2, G3V8W2); Phosphatidylglycerophosphatase and protein-tyrosine phosphatase 1 (Ptpmt1, G3V7B6); CDP-diacylglycerol--glycerol-3-phosphate 3-phosphatidyltransferase (Pgs1, D4A5W8); Cardiolipin synthase (CMP-forming) (Crls1, Q5U2V5); Glycerol-3-phosphate dehydrogenase [NAD(+)] (Gpd1l, D3ZAP9); Glycerol-3-phosphate acyltransferase 2, mitochondrial (Gpat2, D3ZI76); 1-acylglycerol-3-phosphate O-acyltransferase 1

Metabolites:
CDP-DG(22:6(4Z,7Z,10Z,13Z,16Z,19Z)/18:1(11Z)); CDP-DG(22:6(4Z,7Z,10Z,13Z,16Z,19Z)/20:4(5Z,8Z,11Z,14Z)); CL(22:6(4Z,7Z,10Z,13Z,16Z,19Z)/18:1(11Z)/22:6(4Z,7Z,10Z,13Z,16Z,19Z)/20:4(5Z,8Z,11Z,14Z)); Coenzyme A; Cytidine monophosphate; Cytidine triphosphate; Dihydroxyacetone phosphate; Docosahexaenoyl-CoA; Glycerol 3-phosphate; Hydrogen Ion; LPA(22:6(4Z,7Z,10Z,13Z,16Z,19Z)/0:0); NAD; NADH; PA(22:6(4Z,7Z,10Z,13Z,16Z,19Z)/18:1(11Z)); PG(22:6(4Z,7Z,10Z,13Z,16Z,19Z)/18:1(11Z)); PGP(22:6(4Z,7Z,10Z,13Z,16Z,19Z)/18:1(11Z)); Phosphate; Pyrophosphate; Water; cis-Vaccenoyl-CoA

Reactions:
1. NADH + Dihydroxyacetone phosphate + Hydrogen Ion => NAD + Glycerol 3-phosphate; enzyme: Glycerol-3-phosphate dehydrogenase [NAD(+)], cytoplasmic (Gpd1l)
2. Docosahexaenoyl-CoA + Glycerol 3-phosphate => Coenzyme A + LPA(22:6(4Z,7Z,10Z,13Z,16Z,19Z)/0:0); enzyme: Glycerol-3-phosphate acyltransferase 2, mitochondrial (Gpat2)
3. LPA(22:6(4Z,7Z,10Z,13Z,16Z,19Z)/0:0) + cis-Vaccenoyl-CoA => Coenzyme A + PA(22:6(4Z,7Z,10Z,13Z,16Z,19Z)/18:1(11Z)); enzyme: 1-acylglycerol-3-phosphate O-acyltransferase 1
4. Transport: PA(22:6(4Z,7Z,10Z,13Z,16Z,19Z)/18:1(11Z)) [Mitochondrial Outer Membrane] => PA(22:6(4Z,7Z,10Z,13Z,16Z,19Z)/18:1(11Z)) [Mitochondrial Inner Membrane]
5. Cytidine triphosphate + PA(22:6(4Z,7Z,10Z,13Z,16Z,19Z)/18:1(11Z)) => CDP-DG(22:6(4Z,7Z,10Z,13Z,16Z,19Z)/18:1(11Z)) + Pyrophosphate; enzyme: Phosphatidate cytidylyltransferase (Cds2); EC 2.7.7.41
6. CDP-DG(22:6(4Z,7Z,10Z,13Z,16Z,19Z)/18:1(11Z)) + Glycerol 3-phosphate => PGP(22:6(4Z,7Z,10Z,13Z,16Z,19Z)/18:1(11Z)) + Cytidine monophosphate; enzyme: CDP-diacylglycerol--glycerol-3-phosphate 3-phosphatidyltransferase (Pgs1); EC 2.7.8.5
7. PGP(22:6(4Z,7Z,10Z,13Z,16Z,19Z)/18:1(11Z)) + Water => PG(22:6(4Z,7Z,10Z,13Z,16Z,19Z)/18:1(11Z)) + Phosphate; enzyme: Phosphatidylglycerophosphatase and protein-tyrosine phosphatase 1 (Ptpmt1)
8. PG(22:6(4Z,7Z,10Z,13Z,16Z,19Z)/18:1(11Z)) + CDP-DG(22:6(4Z,7Z,10Z,13Z,16Z,19Z)/20:4(5Z,8Z,11Z,14Z)) => Cytidine monophosphate + CL(22:6(4Z,7Z,10Z,13Z,16Z,19Z)/18:1(11Z)/22:6(4Z,7Z,10Z,13Z,16Z,19Z)/20:4(5Z,8Z,11Z,14Z)); enzyme: Cardiolipin synthase (CMP-forming) (Crls1)

Linked pathways:
Glycolysis via Dihydroxyacetone phosphate